One subsystem of no_parentheses (marichards/methanococcus), a genome-scale metabolic model of an organism or community that the file does not name: 6 reactions and 4 genes.

1. ATP:4-amino-5-hydroxymethyl-2-methylpyrimidine 5-phosphotransferase, EC 2.7.1.49
   ATP + Toxopyrimidine <-> ADP + 4-Amino-5-phosphomethyl-2-methylpyrimidine  (cytoplasm)
   Genes: mmp1639

2. ATP:4-amino-2-methyl-5-phosphomethylpyrimidine phosphotransferase, EC 2.7.4.7
   ATP + 4-Amino-5-phosphomethyl-2-methylpyrimidine <-> ADP + 4-Amino-2-methyl-5-diphosphomethylpyrimidine  (cytoplasm)
   Genes: mmp1639

3. 2-Methyl-4-amino-5-hydroxymethylpyrimidine-diphosphate:4-methyl-5-, EC 2.5.1.3
   H + 4-Amino-2-methyl-5-diphosphomethylpyrimidine + 4-Methyl-5-2-phosphoethyl-thiazole <-> PPi + Thiamine_phosphate  (cytoplasm)
   Genes: mmp1139

4. ATP:thiamin-phosphate phosphotransferase, EC 2.7.4.16
   ATP + Thiamine_phosphate <-> ADP + TPP  (cytoplasm)
   Genes: mmp1124

5. ATP:4-methyl-5-(2-hydroxyethyl)-thiazole 2-phosphotransferase, EC 2.7.1.50
   ATP + 4-Methyl-5-2-hydroxyethyl-thiazole <-> ADP + 4-Methyl-5-2-phosphoethyl-thiazole  (cytoplasm)
   Genes: mmp1138

6. ATP:thiamine phosphotransferase, EC 2.7.1.89
   ATP + Thiamin -> ADP + Thiamine_phosphate  (cytoplasm)

Genes: mmp1639, mmp1139, mmp1124, mmp1138

Subsystem: Thiamin Biosynthesis